One subsystem of SRR9220790.asm1 (Gibbons-Lab/2021_microbiome_course_data), a genome-scale metabolic model of an organism or community that the file does not name: 3 reactions and 4 genes.
The model file names no subsystems; reactions are grouped by the subsystem or pathway that their identifiers have in BiGG, VMH, KEGG or MetaCyc, so a group may be only a fragment of its pathway.

1. D Galactosamine transport via PEPPyr  periplasm
   D Galactosamine C6H13NO5 [periplasm] + Phosphoenolpyruvate [cytosol] -> D Galactosamine 6 phosphate C6H14NO8P [cytosol] + Pyruvate [cytosol]
   Genes: k141_63_77 and k141_63_78 and k141_74_38

2. N Acetyl D Galactosamine 6 phosphate isomerase, EC 5.3.1.-
   D Galactosamine 6 phosphate C6H14NO8P + H2O -> Ammonium + D-Tagatose 6-phosphate  (cytosol)
   Genes: k141_63_76

3. Raffinose hydrolase, EC 3.2.1.26
   H2O + Raffinose -> D-Fructose + Melibiose  (periplasm)

Subsystem: Alternate Carbon source